Metabolic pathways - Streptococcus mitis (part 3 of 4)
KEGG pathway smb01100
Organism: Streptococcus mitis (Prokaryotes > Bacteria > Bacilli > Streptococcus)
Projected from a reference pathway through KEGG orthologs, so not all of it need apply to this organism.

Further reactions
* 5-Amino-6-(5'-phospho-D-ribitylamino)uracil <=> 5-Amino-6-(1-D-ribitylamino)uracil. 5-Amino-6-(5'-phospho-D-ribitylamino)uracil + H2O <=> 5-Amino-6-(1-D-ribitylamino)uracil + Orthophosphate (R07280, EC 3.1.3.104). Catalysed by 5-amino-6-(5-phospho-D-ribitylamino)uracil phosphatase: smi_0276.
* Riboflavin <=> FMN. ATP + Riboflavin <=> ADP + FMN (R00549, EC 2.7.1.26). Catalysed by riboflavin kinase / FMN adenylyltransferase: ribF (smi_1153).
* FMN <=> FAD. ATP + FMN <=> Diphosphate + FAD (R00161, EC 2.7.7.2). Catalysed by riboflavin kinase / FMN adenylyltransferase: ribF.
* Adenylyl-[sulfur-carrier protein] <=> Thiocarboxy-[sulfur-carrier protein]. [Enzyme]-S-sulfanylcysteine + Adenylyl-[sulfur-carrier protein] + Reduced acceptor <=> AMP + Thiocarboxy-[sulfur-carrier protein] + [Enzyme]-cysteine + Acceptor (R07461, EC 2.8.1.4). Catalysed by tRNA uracil 4-sulfurtransferase: thiI (smi_1353).
* Coproporphyrin III <=> Fe-coproporphyrin III. Fe-coproporphyrin III + 2 H+ <=> Coproporphyrin III + Fe2+ (R11329, EC 4.99.1.9). Catalysed by protoporphyrin/coproporphyrin ferrochelatase: hemH.
* Nicotinate D-ribonucleotide <=> Deamino-NAD+. ATP + Nicotinate D-ribonucleotide <=> Diphosphate + Deamino-NAD+ (R03005, EC 2.7.7.1, 2.7.7.18). Catalysed by nicotinate-nucleotide adenylyltransferase: smi_1637; HTH-type transcriptional regulator, transcriptional repressor of NAD biosynthesis genes: nadR (smi_2044).
* Deamino-NAD+ <=> NAD+. ATP + Deamino-NAD+ + Ammonia <=> AMP + Diphosphate + NAD+ (R00189, EC 6.3.1.5). Catalysed by NAD+ synthase: smi_1491.
* L-Leucine <=> 4-Methyl-2-oxopentanoate. L-Leucine + 2-Oxoglutarate <=> 4-Methyl-2-oxopentanoate + L-Glutamate (R01090, EC 2.6.1.42). Catalysed by branched-chain amino acid aminotransferase: ilvE.
* D-Fructose 6-phosphate <=> D-Mannose 6-phosphate. D-Mannose 6-phosphate <=> D-Fructose 6-phosphate (R00772, EC 5.3.1.8). Catalysed by mannose-6-phosphate isomerase: pmi (smi_1427).
* Pyruvate <=> L-Alanine. L-Alanine + 2-Oxoglutarate <=> Pyruvate + L-Glutamate (R00258, EC 2.6.1.2). Catalysed by alanine-synthesizing transaminase: aspC2 (smi_0289).
* Anthraniloyl-CoA <=> 2-Methylquinolin-4-ol. Anthraniloyl-CoA + 2 Malonyl-CoA <=> 2-Methylquinolin-4-ol + 3 CO2 + 3 CoA (R12049, EC 2.3.1.-). Catalysed by acyl carrier protein: acpP (smi_0054), acpP (smi_1683).
* Indoleglycerol phosphate <=> Indole. Indoleglycerol phosphate <=> Indole + D-Glyceraldehyde 3-phosphate (R02340, EC 4.2.1.20). Catalysed by tryptophan synthase alpha chain: smi_0547; tryptophan synthase beta chain: smi_0546.
* 5,10-Methylenetetrahydrofolate <=> 5-Methyltetrahydrofolate. 5-Methyltetrahydrofolate + NAD+ <=> 5,10-Methylenetetrahydrofolate + NADH + H+ (R07168, EC 1.5.1.54). Catalysed by methylenetetrahydrofolate reductase (NADH): metF (smi_1599).
* Inosine <=> Hypoxanthine. Inosine + Orthophosphate <=> Hypoxanthine + alpha-D-Ribose 1-phosphate (R01863, EC 2.4.2.1). Catalysed by purine-nucleoside phosphorylase: pnp; purine-nucleoside phosphorylase: deoD.
* Thiamin monophosphate <=> Thiamine. Thiamin monophosphate + H2O <=> Thiamine + Orthophosphate (R02135, EC 3.1.3.100). Catalysed by ribosome biogenesis GTPase / thiamine phosphate phosphatase: smi_0296.
* Thiamine <=> Thiamin diphosphate. ATP + Thiamine <=> AMP + Thiamin diphosphate (R00619, EC 2.7.6.2). Catalysed by thiamine pyrophosphokinase: smi_0298.
* UDP-N-acetyl-alpha-D-glucosamine <=> UDP-2-acetamido-4-dehydro-2,6-dideoxyglucose. UDP-N-acetyl-alpha-D-glucosamine <=> UDP-2-acetamido-4-dehydro-2,6-dideoxyglucose + H2O (R10266, EC 4.2.1.135). Catalysed by UDP-N-acetylglucosamine 4,6-dehydratase: smi_1982.
* L-Threonine <=> 2-Oxobutanoate. L-Threonine <=> 2-Oxobutanoate + Ammonia (R00996, EC 4.3.1.19). Catalysed by threonine dehydratase: ilvA (smi_1822).
* (Gal)1 (GlcNAc)2 (S)1 <=> (Gal)1 (GlcNAc)1 (S)1. G13074 + H2O <=> G01391 + N-Acetyl-D-glucosamine (R07809, EC 3.2.1.52). Catalysed by hexosaminidase: smi_1537, smi_1996.
* (Gal)1 (GlcNAc)2 (S)2 <=> (Gal)1 (GlcNAc)1 (S)1. G13073 + H2O <=> G01391 + N-Acetyl-D-glucosamine 6-sulfate (R07810, EC 3.2.1.52). Catalysed by hexosaminidase: smi_1537, smi_1996.
* 7,8-Dihydroneopterin 3'-triphosphate <=> 6-Pyruvoyltetrahydropterin. 7,8-Dihydroneopterin 3'-triphosphate <=> 6-Pyruvoyltetrahydropterin + Triphosphate (R04286, EC 4.2.3.12). Catalysed by 6-pyruvoyltetrahydropterin/6-carboxytetrahydropterin synthase: smi_0571.
* O-Phospho-L-homoserine <=> L-Threonine. O-Phospho-L-homoserine + H2O <=> L-Threonine + Orthophosphate (R01466, EC 4.2.3.1). Catalysed by threonine synthase: thrC (smi_0193).
* L-Serine <=> Pyruvate. L-Serine <=> Pyruvate + Ammonia (R00220, EC 4.3.1.17, 4.3.1.19). Catalysed by L-serine dehydratase: sdaB (smi_1979), sdaA (smi_1980); threonine dehydratase: ilvA.
* S-Adenosyl-L-methionine <=> S-Adenosyl-L-homocysteine. S-Adenosyl-L-methionine + DNA cytosine <=> S-Adenosyl-L-homocysteine + 5-Methylcytosine in DNA (R04858, EC 2.1.1.37). Catalysed by DNA (cytosine-5)-methyltransferase 1: ddeI (smi_0390), smi_0434, smi_0787, smi_0942, smi_0944.
* 1D-myo-Inositol 3-phosphate <=> myo-Inositol. 1D-myo-Inositol 3-phosphate + H2O <=> myo-Inositol + Orthophosphate (R01187, EC 3.1.3.25). Catalysed by myo-inositol-1(or 4)-monophosphatase: smi_0730.
* 1-Acyl-sn-glycerol 3-phosphate <=> Phosphatidate. Phosphatidate + CoA <=> 1-Acyl-sn-glycerol 3-phosphate + Acyl-CoA (R02241, EC 2.3.1.51). Catalysed by 1-acyl-sn-glycerol-3-phosphate acyltransferase: smi_0661.
* (S)-1-Pyrroline-5-carboxylate <=> L-Proline. L-Proline + NAD+ <=> (S)-1-Pyrroline-5-carboxylate + NADH + H+ (R01248, EC 1.5.1.2). Catalysed by pyrroline-5-carboxylate reductase: proC.
* O-Phospho-L-serine <=> L-Serine. O-Phospho-L-serine + H2O <=> L-Serine + Orthophosphate (R00582, EC 3.1.3.3). Catalysed by phosphoserine phosphatase: serB (smi_1162).
* Prephenate <=> 3-(4-Hydroxyphenyl)pyruvate. Prephenate + NAD+ <=> 3-(4-Hydroxyphenyl)pyruvate + CO2 + NADH + H+ (R01728, EC 1.3.1.12). Catalysed by prephenate dehydrogenase: smi_0759.
* alpha-D-Glucose 6-phosphate <=> D-Glucose 1-phosphate. D-Glucose 1-phosphate <=> alpha-D-Glucose 6-phosphate (R00959, EC 5.4.2.2). Catalysed by phosphoglucomutase: pgmA.
* Phosphatidate <=> CDP-diacylglycerol. CTP + Phosphatidate <=> Diphosphate + CDP-diacylglycerol (R01799, EC 2.7.7.41). Catalysed by phosphatidate cytidylyltransferase: cdsA (smi_1854).
* L-Arogenate <=> L-Phenylalanine. L-Arogenate <=> L-Phenylalanine + H2O + CO2 (R00691, EC 4.2.1.51). Catalysed by prephenate dehydratase: pheA.
* D-Ribose 5-phosphate <=> 5-Phospho-alpha-D-ribose 1-diphosphate. ATP + D-Ribose 5-phosphate <=> AMP + 5-Phospho-alpha-D-ribose 1-diphosphate (R01049, EC 2.7.6.1). Catalysed by ribose-phosphate pyrophosphokinase: prsA (smi_0033), prs (smi_1184).
* D-Ribose 5-phosphate + D-Glyceraldehyde 3-phosphate + L-Glutamine <=> Pyridoxal phosphate. D-Ribose 5-phosphate + D-Glyceraldehyde 3-phosphate + L-Glutamine <=> Pyridoxal phosphate + L-Glutamate + 3 H2O + Orthophosphate (R10089, EC 4.3.3.6). Catalysed by pyridoxal 5'-phosphate synthase pdxS subunit: pdx1 (smi_1389); pyridoxal 5'-phosphate synthase pdxT subunit: smi_1388.
* Malonyl-[acyl-carrier protein] + Hexadecanoyl-[acp] <=> 3-Oxostearoyl-[acp]. Hexadecanoyl-[acp] + Malonyl-[acyl-carrier protein] <=> 3-Oxostearoyl-[acp] + Acyl-carrier protein + CO2 (R07762, EC 2.3.1.179). Catalysed by 3-oxoacyl-[acyl-carrier-protein] synthase II: fabB.
* 3-Oxostearoyl-[acp] <=> (3R)-3-Hydroxyoctadecanoyl-[acyl-carrier protein]. 3-Oxostearoyl-[acp] + NADPH + H+ <=> (3R)-3-Hydroxyoctadecanoyl-[acyl-carrier protein] + NADP+ (R07763, EC 1.1.1.100). Catalysed by 3-oxoacyl-[acyl-carrier protein] reductase: smi_0845, fabG.
* (3R)-3-Hydroxyoctadecanoyl-[acyl-carrier protein] <=> (2E)-Octadecenoyl-[acp]. (3R)-3-Hydroxyoctadecanoyl-[acyl-carrier protein] <=> (2E)-Octadecenoyl-[acp] + H2O (R07764, EC 2.3.1.-, 4.2.1.-). Catalysed by 3-hydroxyacyl-[acyl-carrier-protein] dehydratase: fabA.
* (2E)-Octadecenoyl-[acp] <=> Octadecanoyl-[acyl-carrier protein]. (2E)-Octadecenoyl-[acp] + NADH + H+ <=> Octadecanoyl-[acyl-carrier protein] + NAD+ (R07765, EC 1.3.1.9). Catalysed by enoyl-[acyl-carrier protein] reductase II: fabK.
* Retinol <=> Retinal. Retinol + NAD+ <=> Retinal + NADH + H+ (R02124, EC 1.1.1.1). Catalysed by alcohol dehydrogenase, propanol-preferring: adhP (smi_0275).
* CoA <=> Acyl-carrier protein. CoA + Apo-[acyl-carrier protein] <=> Adenosine 3',5'-bisphosphate + Acyl-carrier protein (R01625, EC 2.7.8.7). Catalysed by holo-[acyl-carrier protein] synthase: smi_0592.
* Propanoyl-CoA <=> Propanoyl phosphate. Propanoyl-CoA + Orthophosphate <=> Propanoyl phosphate + CoA (R00921, EC 2.3.1.8). Catalysed by phosphate acetyltransferase: pta.
* L-Glutamate <=> L-Glutamine. L-Glutamine + H2O <=> L-Glutamate + Ammonia (R00256, EC 6.3.5.5). Catalysed by carbamoyl-phosphate synthase large subunit: carB; carbamoyl-phosphate synthase small subunit: carA.
* L-Glutamate <=> D-Glutamate (R00260, EC 5.1.1.3). Catalysed by glutamate racemase: murI (smi_0332).
* Pyridoxine <=> Pyridoxine phosphate. ATP + Pyridoxine <=> ADP + Pyridoxine phosphate (R01909, EC 2.7.1.35). Catalysed by pyridoxine kinase: smi_0677.
* Pyruvate <=> Acetyl phosphate. Pyruvate + Orthophosphate + Oxygen <=> Acetyl phosphate + Hydrogen peroxide + CO2 (R00207, EC 1.2.3.3). Catalysed by pyruvate oxidase: spxB (smi_1431).
* Pyruvate <=> Acetyl-CoA. Acetyl-CoA + Formate <=> CoA + Pyruvate (R00212, EC 2.3.1.54). Catalysed by formate C-acetyltransferase: pfl (smi_1815).
* Pyruvate <=> (S)-Lactate. (S)-Lactate + NAD+ <=> Pyruvate + NADH + H+ (R00703, EC 1.1.1.27). Catalysed by L-lactate dehydrogenase: ldh (smi_1006).
* Pyruvate <=> L-Cysteine. L-Cysteine + H2O <=> Hydrogen sulfide + Pyruvate + Ammonia (R00782, EC 4.4.1.13). Catalysed by cysteine-S-conjugate beta-lyase: smi_1507.
* L-Cystine <=> Thiocysteine. L-Cystine + H2O <=> Pyruvate + Ammonia + Thiocysteine (R02408, EC 4.4.1.13). Catalysed by cysteine-S-conjugate beta-lyase: smi_1507.
* D-Alanine <=> D-Alanyl-D-alanine. ATP + 2 D-Alanine <=> ADP + Orthophosphate + D-Alanyl-D-alanine (R01150, EC 6.3.2.4). Catalysed by D-alanine-D-alanine ligase: ddL (smi_0615).
* D-Alanine <=> O-D-Alanyl-poly(ribitol phosphate). ATP + D-Alanine + Poly(ribitol phosphate) <=> AMP + Diphosphate + O-D-Alanyl-poly(ribitol phosphate) (R02718, EC 6.1.1.13). Catalysed by D-alanine--poly(phosphoribitol) ligase subunit 1: dltA (smi_2031); D-alanine--poly(phosphoribitol) ligase subunit 2: dltC (smi_2029).
* L-Cysteine + [Enzyme]-cysteine <=> [Enzyme]-S-sulfanylcysteine. [Enzyme]-cysteine + L-Cysteine <=> [Enzyme]-S-sulfanylcysteine + L-Alanine (R07460, EC 2.8.1.7). Catalysed by cysteine desulfurase: smi_1185, smi_1354.
* Phosphoenolpyruvate <=> Pyruvate. Nucleoside triphosphate + Pyruvate <=> NDP + Phosphoenolpyruvate (R02320, EC 2.7.1.40). Catalysed by pyruvate kinase: pykF.
* 5'-Methylthioadenosine <=> 5'-S-Methyl-5'-thioinosine. 5'-Methylthioadenosine + H2O <=> 5'-S-Methyl-5'-thioinosine + Ammonia (R09660, EC 3.5.4.31). Catalysed by 5-methylthioadenosine/S-adenosylhomocysteine deaminase: smi_0778.
* D-Ribulose 5-phosphate <=> D-Ribitol 5-phosphate. D-Ribitol 5-phosphate + NADP+ <=> D-Ribulose 5-phosphate + NADPH + H+ (R01525, EC 1.1.1.405). Catalysed by ribitol-5-phosphate 2-dehydrogenase (NADP+): tarJ (smi_1227).
* GTP <=> Guanosine 3'-diphosphate 5'-triphosphate. ATP + GTP <=> AMP + Guanosine 3'-diphosphate 5'-triphosphate (R00429, EC 2.7.6.5). Catalysed by GTP diphosphokinase / guanosine-3',5'-bis(diphosphate) 3'-diphosphatase: relA (smi_0642); GTP pyrophosphokinase: smi_1182.
* Guanosine 3',5'-bis(diphosphate) <=> GDP. Guanosine 3',5'-bis(diphosphate) + H2O <=> GDP + Diphosphate (R00336, EC 3.1.7.2). Catalysed by GTP diphosphokinase / guanosine-3',5'-bis(diphosphate) 3'-diphosphatase: relA.
* GDP <=> GTP. GTP + Pyruvate <=> GDP + Phosphoenolpyruvate (R00430, EC 2.7.1.40). Catalysed by pyruvate kinase: pykF.
* GTP <=> 3',5'-Cyclic GMP. GTP <=> 3',5'-Cyclic GMP + Diphosphate (R00434, EC 4.6.1.1). Catalysed by adenylate cyclase, class 2: smi_0848, smi_1258.
* Guanine <=> GMP. GMP + Diphosphate <=> Guanine + 5-Phospho-alpha-D-ribose 1-diphosphate (R01229, EC 2.4.2.22, 2.4.2.8). Catalysed by hypoxanthine phosphoribosyltransferase: hgt (smi_0011); xanthine phosphoribosyltransferase: xpt (smi_0528).
* Xanthine <=> Xanthosine 5'-phosphate. Xanthosine 5'-phosphate + Diphosphate <=> Xanthine + 5-Phospho-alpha-D-ribose 1-diphosphate (R02142, EC 2.4.2.22, 2.4.2.8). Catalysed by hypoxanthine phosphoribosyltransferase: hgt; xanthine phosphoribosyltransferase: xpt.
* Xanthosine <=> Xanthine. Xanthosine + Orthophosphate <=> Xanthine + alpha-D-Ribose 1-phosphate (R02297, EC 2.4.2.1). Catalysed by purine-nucleoside phosphorylase: pnp; purine-nucleoside phosphorylase: deoD.
* dGTP <=> dGMP. dGTP + H2O <=> dGMP + Diphosphate (R01855, EC 3.6.1.-). Catalysed by XTP/dITP diphosphohydrolase: smi_0333.
* Deoxyguanosine <=> Guanine. Deoxyguanosine + Orthophosphate <=> Guanine + 2-Deoxy-D-ribose 1-phosphate (R01969, EC 2.4.2.1). Catalysed by purine-nucleoside phosphorylase: pnp; purine-nucleoside phosphorylase: deoD.
* GTP <=> dGTP. GTP + Formate <=> dGTP + CO2 + H2O (R11633, EC 1.1.98.6). Catalysed by ribonucleoside-triphosphate reductase (formate): nrdD (smi_1912).
* Dihydrofolate <=> Folate. Dihydrofolate + NAD+ <=> Folate + NADH + H+ (R02235, EC 1.5.1.3). Catalysed by dihydrofolate reductase: smi_1561.
* Folate <=> Tetrahydrofolate. Tetrahydrofolate + 2 NAD+ <=> Folate + 2 NADH + 2 H+ (R00937, EC 1.5.1.3). Catalysed by dihydrofolate reductase: smi_1561.
* Folinic acid <=> 5,10-Methenyltetrahydrofolate. ATP + Folinic acid + H+ <=> ADP + Orthophosphate + 5,10-Methenyltetrahydrofolate (R02301, EC 6.3.3.2). Catalysed by 5-formyltetrahydrofolate cyclo-ligase: smi_0145.
* Tetrahydrofolate <=> 10-Formyltetrahydrofolate. L-Methionyl-tRNA + 10-Formyltetrahydrofolate <=> Tetrahydrofolate + N-Formylmethionyl-tRNA (R03940, EC 2.1.2.9). Catalysed by methionyl-tRNA formyltransferase: fmt (smi_1625).
* Tetrahydrofolate <=> 5,10-Methenyltetrahydrofolate. 5'-Phosphoribosylglycinamide + 5,10-Methenyltetrahydrofolate + H2O <=> 5'-Phosphoribosyl-N-formylglycinamide + Tetrahydrofolate (R04326, EC 2.1.2.2). Catalysed by phosphoribosylglycinamide formyltransferase 1: purN.
* Folate <=> Tetrahydrofolate. Tetrahydrofolate + 2 NADP+ <=> Folate + 2 NADPH + 2 H+ (R00940, EC 1.5.1.3). Catalysed by dihydrofolate reductase: smi_1561.
* Dihydrofolate <=> Folate. Dihydrofolate + NADP+ <=> Folate + NADPH + H+ (R02236, EC 1.5.1.3). Catalysed by dihydrofolate reductase: smi_1561.
* L-Methionine <=> Methanethiol. O-Acetyl-L-homoserine + Methanethiol <=> L-Methionine + Acetate (R00651, EC 2.5.1.49). Catalysed by O-acetylhomoserine (thiol)-lyase: smi_1010.
* Adenosine <=> Adenine. Adenosine + Orthophosphate <=> Adenine + alpha-D-Ribose 1-phosphate (R01561, EC 2.4.2.1). Catalysed by purine-nucleoside phosphorylase: pnp; purine-nucleoside phosphorylase: deoD.
* AMP <=> Adenine. AMP + Diphosphate <=> Adenine + 5-Phospho-alpha-D-ribose 1-diphosphate (R00190, EC 2.4.2.7). Catalysed by adenine phosphoribosyltransferase: smi_1567.
* ATP <=> 3',5'-Cyclic AMP. ATP <=> 3',5'-Cyclic AMP + Diphosphate (R00089, EC 4.6.1.1). Catalysed by adenylate cyclase, class 2: smi_0848, smi_1258.
* dATP <=> dADP. dATP + Pyruvate <=> dADP + Phosphoenolpyruvate (R01138, EC 2.7.1.40). Catalysed by pyruvate kinase: pykF.
* dADP <=> dAMP. ATP + dAMP <=> ADP + dADP (R01547, EC 2.7.4.3). Catalysed by adenylate kinase: adk.
* Deoxyadenosine <=> Adenine. Deoxyadenosine + Orthophosphate <=> Adenine + 2-Deoxy-D-ribose 1-phosphate (R02557, EC 2.4.2.1). Catalysed by purine-nucleoside phosphorylase: pnp; purine-nucleoside phosphorylase: deoD.
* ATP <=> dATP. ATP + Formate <=> dATP + CO2 + H2O (R11634, EC 1.1.98.6). Catalysed by ribonucleoside-triphosphate reductase (formate): nrdD.
* L-Methionine <=> L-Methionine S-oxide. L-Methionine + Thioredoxin disulfide + H2O <=> L-Methionine S-oxide + Thioredoxin (R02025, EC 1.8.4.14). Catalysed by L-methionine (R)-S-oxide reductase: smi_0912.
* 1-(5'-Phosphoribosyl)-5-amino-4-imidazolecarboxamide <=> 5-Amino-4-imidazolecarboxyamide. 1-(5'-Phosphoribosyl)-5-amino-4-imidazolecarboxamide + Diphosphate <=> 5-Amino-4-imidazolecarboxyamide + 5-Phospho-alpha-D-ribose 1-diphosphate (R04378, EC 2.4.2.7). Catalysed by adenine phosphoribosyltransferase: smi_1567.
* Hypoxanthine <=> Deoxyinosine. Deoxyinosine + Orthophosphate <=> Hypoxanthine + 2-Deoxy-D-ribose 1-phosphate (R02748, EC 2.4.2.1). Catalysed by purine-nucleoside phosphorylase: pnp; purine-nucleoside phosphorylase: deoD.
* IMP <=> Hypoxanthine. IMP + Diphosphate <=> Hypoxanthine + 5-Phospho-alpha-D-ribose 1-diphosphate (R01132, EC 2.4.2.8). Catalysed by hypoxanthine phosphoribosyltransferase: hgt.
* IMP <=> GMP. IMP + Ammonia + NADP+ <=> GMP + NADPH + H+ (R01134, EC 1.7.1.7). Catalysed by GMP reductase: guaC (smi_1212).
* Dimethylallyl diphosphate <=> tRNA containing 6-isopentenyladenosine. Dimethylallyl diphosphate + tRNA adenine <=> Diphosphate + tRNA containing 6-isopentenyladenosine (R01122, EC 2.5.1.75). Catalysed by tRNA dimethylallyltransferase: miaA (smi_1475).
* 3-Methyl-2-oxobutanoic acid <=> L-Valine. L-Valine + Pyruvate <=> 3-Methyl-2-oxobutanoic acid + L-Alanine (R01215, EC 2.6.1.66). Catalysed by alanine-synthesizing transaminase: aspC2.
* 2-Oxobutanoate <=> Propanoyl-CoA. 2-Oxobutanoate + CoA <=> Propanoyl-CoA + Formate (R06987, EC 2.3.1.54). Catalysed by formate C-acetyltransferase: pfl.
* D-Fructose <=> D-Fructose 6-phosphate. ATP + D-Fructose <=> ADP + D-Fructose 6-phosphate (R00760, EC 2.7.1.4). Catalysed by fructokinase: smi_1614.
* D-Fructose 1-phosphate <=> Glycerone phosphate. D-Fructose 1-phosphate <=> Glycerone phosphate + D-Glyceraldehyde (R02568, EC 4.1.2.13). Catalysed by fructose-bisphosphate aldolase, class II: smi_0695.
* D-Fructose 1-phosphate <=> D-Fructose 1,6-bisphosphate. ATP + D-Fructose 1-phosphate <=> ADP + D-Fructose 1,6-bisphosphate (R13203, EC 2.7.1.56). Catalysed by 1-phosphofructokinase: fruB (smi_1358).
* D-Mannose <=> D-Mannose 6-phosphate. Protein N(pi)-phospho-L-histidine + D-Mannose <=> Protein histidine + D-Mannose 6-phosphate (R02630, EC 2.7.1.191). Catalysed by mannose PTS system EIIA component: PTS-EII (smi_0083); mannose PTS system EIIAB component: manL (smi_0274); mannose PTS system EIIC component: PTS-EIIC (smi_0081), manM (smi_0273); mannose PTS system EIID component: PTS-EIID (smi_0082), manN (smi_0272).
* D-Fructose <=> D-Fructose 1-phosphate. Protein N(pi)-phospho-L-histidine + D-Fructose <=> Protein histidine + D-Fructose 1-phosphate (R03232, EC 2.7.1.202). Catalysed by fructose PTS system EIIBC or EIIC component: fruA (smi_1357).
* beta-D-Glucose <=> beta-D-Glucose 6-phosphate. ATP + beta-D-Glucose <=> ADP + beta-D-Glucose 6-phosphate (R01600, EC 2.7.1.2). Catalysed by glucokinase: glk.
* CMP <=> Cytidine. CMP + H2O <=> Cytidine + Orthophosphate (R00511, EC 3.1.3.-). Catalysed by pyrimidine 5'-nucleotidase: smi_1054.
* Cytidine <=> Uridine. Cytidine + H2O <=> Uridine + Ammonia (R01878, EC 3.5.4.5). Catalysed by cytidine deaminase: cdd (smi_0891).
* Cytidine <=> Cytosine. Cytidine + Orthophosphate <=> Cytosine + alpha-D-Ribose 1-phosphate (R02296, EC 2.4.2.2). Catalysed by pyrimidine-nucleoside phosphorylase: deoA.
* CMP <=> Cytidine. ATP + Cytidine <=> ADP + CMP (R00513, EC 2.7.1.48). Catalysed by uridine kinase: udK (smi_1013), smi_1908.
* CMP <=> Cytidine. UTP + Cytidine <=> UDP + CMP (R00516). Catalysed by uridine kinase: udK, smi_1908.
* CMP <=> Cytidine. GTP + Cytidine <=> GDP + CMP (R00517, EC 2.7.1.48). Catalysed by uridine kinase: udK, smi_1908.
* CMP <=> Cytidine. dATP + Cytidine <=> dADP + CMP (R01548). Catalysed by uridine kinase: udK, smi_1908.
* CMP <=> Cytidine. dGTP + Cytidine <=> dGDP + CMP (R02091). Catalysed by uridine kinase: udK, smi_1908.
* CMP <=> Cytidine. dCTP + Cytidine <=> dCDP + CMP (R02371). Catalysed by uridine kinase: udK, smi_1908.
* CMP <=> Cytidine. dUTP + Cytidine <=> dUDP + CMP (R02372). Catalysed by uridine kinase: udK, smi_1908.
* CDP <=> CMP. ATP + CMP <=> ADP + CDP (R00512, EC 2.7.4.25). Catalysed by CMP/dCMP kinase: smi_0672.
* dUDP <=> dUMP. ATP + dUMP <=> ADP + dUDP (R02098, EC 2.7.4.9). Catalysed by dTMP kinase: tmk.
* dUMP <=> dCMP. dCMP + H2O <=> dUMP + Ammonia (R01663, EC 3.5.4.12). Catalysed by dCMP deaminase: comEB (smi_1420).
* dUTP <=> UTP. UTP + Formate <=> dUTP + CO2 + H2O (R11635, EC 1.1.98.6). Catalysed by ribonucleoside-triphosphate reductase (formate): nrdD.
* CTP <=> dCTP. CTP + Formate <=> dCTP + CO2 + H2O (R11636, EC 1.1.98.6). Catalysed by ribonucleoside-triphosphate reductase (formate): nrdD.
* L-Serine <=> Dehydroalanine. L-Serine <=> Dehydroalanine + H2O (R00590, EC 4.3.1.17). Catalysed by L-serine dehydratase: sdaB, sdaA.
* L-Serine <=> 5,10-Methylenetetrahydromethanopterin. L-Serine + 5,6,7,8-Tetrahydromethanopterin <=> 5,10-Methylenetetrahydromethanopterin + Glycine + H2O (R09099, EC 2.1.2.1). Catalysed by glycine hydroxymethyltransferase: glyA.
* Chitobiose <=> N-Acetyl-D-glucosamine. Chitobiose + H2O <=> 2 N-Acetyl-D-glucosamine (R00022, EC 3.2.1.52). Catalysed by hexosaminidase: smi_1537, smi_1996.
* Hydroxyproline <=> L-1-Pyrroline-3-hydroxy-5-carboxylate. Hydroxyproline + NAD+ <=> L-1-Pyrroline-3-hydroxy-5-carboxylate + NADH + H+ (R03291, EC 1.5.1.2). Catalysed by pyrroline-5-carboxylate reductase: proC.
* Hydroxyproline <=> L-1-Pyrroline-3-hydroxy-5-carboxylate. Hydroxyproline + NADP+ <=> L-1-Pyrroline-3-hydroxy-5-carboxylate + NADPH + H+ (R03293, EC 1.5.1.2). Catalysed by pyrroline-5-carboxylate reductase: proC.
* alpha-D-Ribose 1-phosphate <=> D-Ribose 5-phosphate (R01057, EC 5.4.2.2, 5.4.2.7). Catalysed by phosphoglucomutase: pgmA; phosphopentomutase: deoB (smi_0874).
* UMP <=> Uridine. UMP + H2O <=> Uridine + Orthophosphate (R00963, EC 3.1.3.-). Catalysed by pyrimidine 5'-nucleotidase: smi_1054.
* UMP <=> Uracil. UMP + Diphosphate <=> Uracil + 5-Phospho-alpha-D-ribose 1-diphosphate (R00966, EC 2.4.2.9). Catalysed by uracil phosphoribosyltransferase: upp (smi_1418); pyrimidine operon attenuation protein / uracil phosphoribosyltransferase: pyrR (smi_1236).
* UMP <=> Uridine. UTP + Uridine <=> UDP + UMP (R00967). Catalysed by uridine kinase: udK, smi_1908.
* UMP <=> Uridine. GTP + Uridine <=> GDP + UMP (R00968, EC 2.7.1.48). Catalysed by uridine kinase: udK, smi_1908.
* UMP <=> Uridine. ITP + Uridine <=> IDP + UMP (R00970). Catalysed by uridine kinase: udK, smi_1908.
* UMP <=> Uridine. dGTP + Uridine <=> dGDP + UMP (R01880). Catalysed by uridine kinase: udK, smi_1908.
* UMP <=> Uridine. dTTP + Uridine <=> dTDP + UMP (R02097). Catalysed by uridine kinase: udK, smi_1908.
* UMP <=> Uridine. dCTP + Uridine <=> dCDP + UMP (R02327). Catalysed by uridine kinase: udK, smi_1908.
* UMP <=> Uridine. dUTP + Uridine <=> dUDP + UMP (R02332). Catalysed by uridine kinase: udK, smi_1908.
* Thiamin diphosphate <=> Thiamin monophosphate. Thiamin diphosphate + H2O <=> Thiamin monophosphate + Orthophosphate (R00615, EC 3.6.1.-). Catalysed by ribosome biogenesis GTPase / thiamine phosphate phosphatase: smi_0296.
* Thiamin diphosphate <=> Thiamin triphosphate. Thiamin diphosphate + ADP <=> Thiamin triphosphate + AMP (R11319, EC 2.7.4.3). Catalysed by adenylate kinase: adk.
* Inositol 1-phosphate <=> myo-Inositol. Inositol 1-phosphate + H2O <=> myo-Inositol + Orthophosphate (R01185, EC 3.1.3.25). Catalysed by myo-inositol-1(or 4)-monophosphatase: smi_0730.
* UDP-N-acetylmuramoyl-L-alanyl-gamma-D-glutamyl-meso-2,6-diaminopimelate <=> UDP-N-acetylmuramoyl-L-alanyl-D-glutamyl-6-carboxy-L-lysyl-D-alanyl-D-alanine. ATP + UDP-N-acetylmuramoyl-L-alanyl-gamma-D-glutamyl-meso-2,6-diaminopimelate + D-Alanyl-D-alanine <=> ADP + Orthophosphate + UDP-N-acetylmuramoyl-L-alanyl-D-glutamyl-6-carboxy-L-lysyl-D-alanyl-D-alanine (R04617, EC 6.3.2.10). Catalysed by UDP-N-acetylmuramoyl-tripeptide--D-alanyl-D-alanine ligase: murF (smi_0616).
* UDP-N-acetylmuramoyl-L-alanyl-D-glutamyl-6-carboxy-L-lysyl-D-alanyl-D-alanine <=> Undecaprenyl-diphospho-N-acetylmuramoyl-L-alanyl-D-glutamyl-meso-2,6-diaminopimeloyl-D-alanyl-D-alanine. UDP-N-acetylmuramoyl-L-alanyl-D-glutamyl-6-carboxy-L-lysyl-D-alanyl-D-alanine + di-trans,poly-cis-Undecaprenyl phosphate <=> UMP + Undecaprenyl-diphospho-N-acetylmuramoyl-L-alanyl-D-glutamyl-meso-2,6-diaminopimeloyl-D-alanyl-D-alanine (R05630, EC 2.7.8.13). Catalysed by phospho-N-acetylmuramoyl-pentapeptide-transferase: mraY (smi_1766).
* Undecaprenyl-diphospho-N-acetylmuramoyl-L-alanyl-D-glutamyl-meso-2,6-diaminopimeloyl-D-alanyl-D-alanine <=> Undecaprenyl-diphospho-N-acetylmuramoyl-(N-acetylglucosamine)-L-alanyl-D-glutamyl-meso-2,6-diaminopimeloyl-D-alanyl-D-alanine. Undecaprenyl-diphospho-N-acetylmuramoyl-L-alanyl-D-glutamyl-meso-2,6-diaminopimeloyl-D-alanyl-D-alanine + UDP-N-acetyl-alpha-D-glucosamine <=> Undecaprenyl-diphospho-N-acetylmuramoyl-(N-acetylglucosamine)-L-alanyl-D-glutamyl-meso-2,6-diaminopimeloyl-D-alanyl-D-alanine + UDP (R05032, EC 2.4.1.227). Catalysed by UDP-N-acetylglucosamine--N-acetylmuramyl-(pentapeptide) pyrophosphoryl-undecaprenol N-acetylglucosamine transferase: murG (smi_1448).
* Sucrose <=> D-Glucose + D-Fructose. Sucrose + H2O <=> D-Fructose + D-Glucose (R00801, EC 3.2.1.26). Catalysed by beta-fructofuranosidase: smi_1616.
* O-Succinyl-L-homoserine <=> 2-Oxobutanoate. O-Succinyl-L-homoserine + H2O <=> 2-Oxobutanoate + Succinate + Ammonia (R00999, EC 2.5.1.48). Catalysed by cystathionine gamma-synthase: smi_1508.
* O-Succinyl-L-homoserine <=> L-Homocysteine. O-Succinyl-L-homoserine + Hydrogen sulfide <=> L-Homocysteine + Succinate (R01288, EC 2.5.1.48). Catalysed by cystathionine gamma-synthase: smi_1508.
* Nicotinate D-ribonucleotide <=> Nicotinate. Nicotinate D-ribonucleotide + Diphosphate + ADP + Orthophosphate <=> Nicotinate + 5-Phospho-alpha-D-ribose 1-diphosphate + ATP + H2O + H+ (R01724, EC 6.3.4.21). Catalysed by nicotinate phosphoribosyltransferase: smi_1492.
* Nicotinate D-ribonucleoside <=> Nicotinate. Nicotinate D-ribonucleoside + Orthophosphate <=> Nicotinate + alpha-D-Ribose 1-phosphate + H+ (R02295, EC 2.4.2.1). Catalysed by purine-nucleoside phosphorylase: pnp; purine-nucleoside phosphorylase: deoD.
* NAD+ <=> NADP+. ATP + NAD+ <=> ADP + NADP+ (R00104, EC 2.7.1.23). Catalysed by NAD+ kinase: smi_1181.
* NAD+ <=> Nicotinamide. NAD+ + Histone N6-acetyl-L-lysine + H2O <=> Nicotinamide + Histone-L-lysine + O-Acetyl-ADP-ribose + H+ (R10633, EC 2.3.1.286). Catalysed by NAD-dependent protein deacetylase/lipoamidase: smi_0880.
* NAD+ <=> Nicotinamide. NAD+ + Protein N6-acetyl-L-lysine + H2O <=> Nicotinamide + Protein lysine + O-Acetyl-ADP-ribose + H+ (R10634, EC 2.3.1.286). Catalysed by NAD-dependent protein deacetylase/lipoamidase: smi_0880.
* dGDP <=> dGTP. dGTP + Pyruvate <=> dGDP + Phosphoenolpyruvate (R01858, EC 2.7.1.40). Catalysed by pyruvate kinase: pykF.
* dGDP <=> dGMP. ATP + dGMP <=> ADP + dGDP (R02090, EC 2.7.4.8). Catalysed by guanylate kinase: smi_1628.
* dCDP <=> dCMP. ATP + dCMP <=> ADP + dCDP (R01665, EC 2.7.4.25). Catalysed by CMP/dCMP kinase: smi_0672.
* L-Alanine <=> D-Alanine (R00401, EC 5.1.1.1). Catalysed by alanine racemase: smi_0593.
* Indole <=> L-Tryptophan. L-Serine + Indole <=> L-Tryptophan + H2O (R00674, EC 4.2.1.20). Catalysed by tryptophan synthase alpha chain: smi_0547; tryptophan synthase beta chain: smi_0546.
* Pyridoxamine phosphate <=> Pyridoxamine. ATP + Pyridoxamine <=> ADP + Pyridoxamine phosphate (R02493, EC 2.7.1.35). Catalysed by pyridoxine kinase: smi_0677.
* O-Phospho-L-serine <=> L-Cysteine. O-Phospho-L-serine + Hydrogen sulfide <=> L-Cysteine + Orthophosphate (R07274, EC 2.5.1.47). Catalysed by cysteine synthase: cysK.
* Thymine <=> Thymidine. Thymidine + Orthophosphate <=> Thymine + 2-Deoxy-D-ribose 1-phosphate (R01570, EC 2.4.2.2). Catalysed by pyrimidine-nucleoside phosphorylase: deoA.
* Thymidine <=> dTMP. ATP + Thymidine <=> ADP + dTMP (R01567, EC 2.7.1.21). Catalysed by thymidine kinase: tdk (smi_1129).
* Thymidine <=> dTMP. dTMP + H2O <=> Thymidine + Orthophosphate (R01569, EC 3.1.3.-). Catalysed by pyrimidine 5'-nucleotidase: smi_1054.
* Biotin <=> Biotinyl-5'-AMP. ATP + Biotin <=> Diphosphate + Biotinyl-5'-AMP (R01074, EC 6.3.4.15). Catalysed by BirA family transcriptional regulator, biotin operon repressor / biotin---[acetyl-CoA-carboxylase] ligase: birA (smi_0511).
